Complex Alcohol Metabolism in Saccharomyces cerevisiae S288C
Subsystem of 160422_test (tlawrence3/Tasmanian-Devil), a genome-scale metabolic model of Saccharomyces cerevisiae S288C. It holds 12 reactions and 11 genes.
The model file names no subsystems; reactions are grouped by the subsystem or pathway that their identifiers have in BiGG, VMH, KEGG or MetaCyc, so a group may be only a fragment of its pathway.

- 3 Methyl 2 oxobutanoate + H → 2_methylpropanal + CO2 in the cytosol. 3 Methyl 2 oxobutanoate decarboxylase (EC 4.1.1.72), encoded by PDC5 [YLR134W] or PDC1 [YLR044C] or (PDC6 [YGR087C] and PDC6 [YGR087C]).
- 2_methylpropanal + H + Nicotinamide adenine dinucleotide reduced → isobutyl_alcohol + NAD+ in the cytosol. Aldehyde dehydrogenase  isobutyl alcohol  NAD (EC 1.1.1.1), encoded by ADH4 [YGL256W] or ADH5 [YBR145W] or SFA1 [YDL168W] or ADH1 [YOL086C] or ADH2 [YMR303C].
- S 3 Methyl 2 oxopentanoate + H → 2_methylbutyraldehyde + CO2 in the cytosol. 3 Methyl 2 oxopentanoate decarboxylase (EC 4.1.1.72), encoded by PDC1 [YLR044C] or THI3 [YDL080C] or PDC5 [YLR134W] or PDC6 [YGR087C] or ARO10 [YDR380W].
- 2_methylbutyraldehyde + H + Nicotinamide adenine dinucleotide reduced → 2 methyl 1 butanol + NAD+ in the cytosol. Aldehyde dehydrogenase  2 methylbutanol  NAD (EC 1.1.1.1, 1.1.1.2), encoded by ADH5 [YBR145W] or ADH2 [YMR303C] or SFA1 [YDL168W] or ADH4 [YGL256W] or ADH1 [YOL086C].
- 2_methylbutyraldehyde + H + Nicotinamide adenine dinucleotide reduced → 2 methyl 1 butanol + NAD+ in the mitochondrion. Aldehyde dehydrogenase  2 methylbutanol  NAD   mitochondrial (EC 1.1.1.1, 1.1.1.2), encoded by ADH3 [YMR083W].
- 2_methylpropanal + H + Nicotinamide adenine dinucleotide reduced → isobutyl_alcohol + NAD+ in the mitochondrion. Aldehyde dehydrogenase  isobutyl alcohol  NAD   mitochondrial (EC 1.1.1.1), encoded by ADH3 [YMR083W].
- 3_Methylbutanal + H + Nicotinamide adenine dinucleotide reduced → Isoamyl_alcohol + NAD+ in the cytosol. Aldehyde dehydrogenase  isoamyl alcohol  NAD (EC 1.1.1.1, 1.1.1.265), encoded by SFA1 [YDL168W] or ADH4 [YGL256W] or ADH2 [YMR303C] or ADH1 [YOL086C] or ADH5 [YBR145W].
- 3_Methylbutanal + H + Nicotinamide adenine dinucleotide reduced → Isoamyl_alcohol + NAD+ in the mitochondrion. Aldehyde dehydrogenase  isoamyl alcohol  NAD   mitochondrial (EC 1.1.1.1, 1.1.1.265), encoded by ADH3 [YMR083W].
- H + Nicotinamide adenine dinucleotide reduced + Phenylacetaldehyde → 2_phenylethanol + NAD+ in the cytosol. Aldehyde dehydrogenase  2 phenylethanol  NAD (EC 1.1.1.1, 1.1.1.90), encoded by ADH4 [YGL256W] or ADH2 [YMR303C] or SFA1 [YDL168W] or ADH1 [YOL086C] or ADH5 [YBR145W].
- H + Nicotinamide adenine dinucleotide reduced + Phenylacetaldehyde → 2_phenylethanol + NAD+ in the mitochondrion. Aldehyde dehydrogenase  2 phenylethanol  NAD   mitochondrial (EC 1.1.1.1, 1.1.1.90), encoded by ADH3 [YMR083W].
- H + Indole 3 acetaldehyde + Nicotinamide adenine dinucleotide reduced → Indole 3 ethanol + NAD+ in the cytosol. Aldehyde dehydrogenase  tryptophol  NAD (EC 1.1.1.190), encoded by ADH4 [YGL256W] or SFA1 [YDL168W] or ADH2 [YMR303C] or ADH5 [YBR145W] or ADH1 [YOL086C].
- H + Indole 3 acetaldehyde + Nicotinamide adenine dinucleotide reduced → Indole 3 ethanol + NAD+ in the mitochondrion. Aldehyde dehydrogenase  tryptophol  NAD   mitochondrial (EC 1.1.1.190), encoded by ADH3 [YMR083W].

Genes: PDC5, PDC1, PDC6, THI3, ARO10, ADH5, ADH2, SFA1, ADH4, ADH1, ADH3